One subsystem of Lactobacillus plantarum strain JBE245 (Tjmoutinho/Lactobacillus), a genome-scale metabolic model of Lactiplantibacillus plantarum: 9 reactions and 11 genes.
The model file names no subsystems; reactions are grouped by the subsystem or pathway that their identifiers have in BiGG, VMH, KEGG or MetaCyc, so a group may be only a fragment of its pathway.

1. D-sorbitol-6-phosphate:NAD 2-oxidoreductase, EC 1.1.1.140
   NAD + Sorbitol 6-phosphate <=> NADH + H+ + D-fructose-6-phosphate  (cytosol)
   Genes: 1590_._192_._peg_._3146 or 1590_._192_._peg_._3146

2. ATP:6-deoxy-L-galactose 1-phosphotransferase, EC 2.7.1.52
   ATP + L-Fucose <=> ADP + H+ + L-Fucose 1-phosphate  (cytosol)
   Genes: 1590_._192_._peg_._1885

3. ATP:D-fructose 1-phosphotransferase, EC 2.7.1.3
   ATP + D-Fructose <=> ADP + H+ + D-fructose-1-phosphate  (cytosol)
   Genes: 1590_._192_._peg_._817

4. ATP:D-fructose-1-phosphate 6-phosphotransferase, EC 2.7.1.56
   ATP + D-fructose-1-phosphate <=> ADP + H+ + D-fructose-1,6-bisphosphate  (cytosol)
   Genes: 1590_._192_._peg_._1885 or 1590_._192_._peg_._2988

5. D-Fructose 1-phosphate D-glyceraldehyde-3-phosphate-lyase, EC 4.1.2.13
   D-fructose-1-phosphate <=> Glycerone-phosphate + D-Glyceraldehyde  (cytosol)
   Genes: 1590_._192_._peg_._302

6. L-Rhamnulose-1-phosphate lactaldehyde-lyase, EC 4.1.2.19
   L-Rhamnulose 1-phosphate <=> Glycerone-phosphate + L-Lactaldehyde  (cytosol)
   Genes: 1590_._192_._peg_._3081 or (1590_._192_._peg_._2302 or 1590_._192_._peg_._3052)

7. ATP:D-glyceraldehyde 3-phosphotransferase, EC 2.7.1.28
   ATP + D-Glyceraldehyde <=> ADP + H+ + Glyceraldehyde3-phosphate  (cytosol)
   Genes: 1590_._192_._peg_._2822

8. L-Rhamnose ketol-isomerase, EC 5.3.1.14
   L-Rhamnose <=> L-Rhamnulose  (cytosol)
   Genes: 1590_._192_._peg_._3082 or 1590_._192_._peg_._3082

9. ATP:L-rhamnulose 1-phosphotransferase, EC 2.7.1.5
   ATP + L-Rhamnulose <=> ADP + H+ + L-Rhamnulose 1-phosphate  (cytosol)
   Genes: 1590_._192_._peg_._3084

Genes: 1590_._192_._peg_._2822, 1590_._192_._peg_._1885, 1590_._192_._peg_._2988, 1590_._192_._peg_._3084, 1590_._192_._peg_._3146, 1590_._192_._peg_._817, 1590_._192_._peg_._302, 1590_._192_._peg_._3082, 1590_._192_._peg_._3081, 1590_._192_._peg_._2302, 1590_._192_._peg_._3052

Subsystem: Fructose and mannose metabolism